A KEGG organism pathway
Organism: Acinetobacter baumannii ATCC 17978 (Prokaryotes > Bacteria > other Gammaproteobacteria > Acinetobacter) (part 7 of 7)
Derived from the reference map by orthology, which does not show that the pathway is active here.

## Further reactions
  L-2,4-Diaminobutanoate <=> 1,3-Diaminopropane. L-2,4-Diaminobutanoate <=> 1,3-Diaminopropane + CO2 (R07650, EC 4.1.1.86). Catalysed by L-2,4-diaminobutyrate decarboxylase: A1S_2453.
  1,3-Diaminopropane <=> 3-Aminopropanal. 1,3-Diaminopropane + Oxygen + H2O <=> 3-Aminopropanal + Ammonia + Hydrogen peroxide (R03139, EC 1.4.3.21). Catalysed by primary-amine oxidase: A1S_1854.
  Galactosylceramide <=> Sulfatide. Sulfatide + H2O <=> Galactosylceramide + Sulfate (R04856, EC 3.1.6.1). Catalysed by arylsulfatase: A1S_0977.
  Reduced FMN <=> FMN. Reduced FMN + NADP+ <=> FMN + NADPH + H+ (R05706, EC 1.5.1.38). Catalysed by FMN reductase: A1S_3305.
  S-Formylglutathione <=> Formate. S-Formylglutathione + H2O <=> Formate + Glutathione (R00527, EC 3.1.2.12). Catalysed by S-formylglutathione hydrolase: A1S_0703.
  Molybdoenzyme molybdenum cofactor <=> Guanylyl molybdenum cofactor. Molybdoenzyme molybdenum cofactor + GTP <=> Guanylyl molybdenum cofactor + Diphosphate (R11581, EC 2.7.7.77). Catalysed by molybdenum cofactor guanylyltransferase: A1S_2001.
  Dopamine <=> 3,4-Dihydroxyphenylacetaldehyde. Dopamine + H2O + Oxygen <=> 3,4-Dihydroxyphenylacetaldehyde + Ammonia + Hydrogen peroxide (R04300, EC 1.4.3.21). Catalysed by primary-amine oxidase: A1S_1854.
  5-Oxoproline <=> L-Glutamate. ATP + 5-Oxoproline + 2 H2O <=> ADP + Orthophosphate + L-Glutamate (R00251, EC 3.5.2.9). Catalysed by 5-oxoprolinase (ATP-hydrolysing) subunit A: A1S_1267.
  Propanoate <=> Propanoyl-CoA. ATP + Propanoate + CoA <=> AMP + Diphosphate + Propanoyl-CoA (R00925, EC 6.2.1.1). Catalysed by acetyl-CoA synthetase: A1S_0104, A1S_2148, A1S_3309.
  Propanoate <=> Propanoyl phosphate. ATP + Propanoate <=> ADP + Propanoyl phosphate (R01353, EC 2.7.2.1). Catalysed by acetate kinase: A1S_0482.
  myo-Inositol 4-phosphate <=> myo-Inositol. myo-Inositol 4-phosphate + H2O <=> myo-Inositol + Orthophosphate (R01186, EC 3.1.3.25). Catalysed by myo-inositol-1(or 4)-monophosphatase: A1S_3105.
  N-Methylputrescine <=> 1-Methylpyrrolinium. N-Methylputrescine + Oxygen + H+ <=> 1-Methylpyrrolinium + Hydrogen peroxide + Ammonia (R04027, EC 1.4.3.21). Catalysed by primary-amine oxidase: A1S_1854.
  Putrescine <=> N-Acetylputrescine. Acetyl-CoA + Putrescine <=> CoA + N-Acetylputrescine (R01154, EC 2.3.1.57). Catalysed by diamine N-acetyltransferase: A1S_1602.
  5-Hydroxy-N-formylkynurenine <=> 5-Hydroxykynurenine. 5-Hydroxy-N-formylkynurenine + H2O <=> 5-Hydroxykynurenine + Formate (R04911, EC 3.5.1.9). Catalysed by arylformamidase: A1S_1955.
  3,4-Dihydroxymandelaldehyde <=> 3,4-Dihydroxyphenylethyleneglycol. 3,4-Dihydroxyphenylethyleneglycol + NAD+ <=> 3,4-Dihydroxymandelaldehyde + NADH + H+ (R04880, EC 1.1.1.1). Catalysed by alcohol dehydrogenase: A1S_2053, A1S_2702; alcohol dehydrogenase: A1S_2098.
  L-Glutamate 5-semialdehyde <=> L-Glutamate. L-Glutamate 5-semialdehyde + NAD+ + H2O <=> L-Glutamate + NADH + H+ (R00245, EC 1.2.1.88). Catalysed by RHH-type transcriptional regulator, proline utilization regulon repressor / proline dehydrogenase / delta 1-pyrroline-5-carboxylate dehydrogenase: A1S_1528.
  3'-Phosphoadenylyl sulfate <=> Adenylyl sulfate. 3'-Phosphoadenylyl sulfate + H2O <=> Adenylyl sulfate + Orthophosphate (R00508, EC 3.1.3.7). Catalysed by 3'(2'), 5'-bisphosphate nucleotidase: A1S_1615.
  sn-Glycerol 3-phosphate <=> Glycerone phosphate. sn-Glycerol 3-phosphate + NAD+ <=> Glycerone phosphate + NADH + H+ (R00842, EC 1.1.1.94). Catalysed by glycerol-3-phosphate dehydrogenase (NAD(P)+): A1S_2257.
  sn-Glycerol 3-phosphate <=> Glycerone phosphate. sn-Glycerol 3-phosphate + NADP+ <=> Glycerone phosphate + NADPH + H+ (R00844, EC 1.1.1.94). Catalysed by glycerol-3-phosphate dehydrogenase (NAD(P)+): A1S_2257.
  sn-Glycerol 3-phosphate <=> Glycerol. ATP + Glycerol <=> ADP + sn-Glycerol 3-phosphate (R00847, EC 2.7.1.30). Catalysed by glycerol kinase: A1S_2670.
  sn-Glycerol 3-phosphate <=> Glycerone phosphate. sn-Glycerol 3-phosphate + FAD <=> Glycerone phosphate + FADH2 (R00848, EC 1.1.5.3). Catalysed by glycerol-3-phosphate dehydrogenase: A1S_2669.
  1-Organyl-2-lyso-sn-glycero-3-phosphocholine <=> 1-Radyl-2-acyl-sn-glycero-3-phosphocholine. 1-Radyl-2-acyl-sn-glycero-3-phosphocholine + H2O <=> 1-Organyl-2-lyso-sn-glycero-3-phosphocholine + Carboxylate (R07387, EC 3.1.1.4). Catalysed by phospholipase A1/A2: A1S_1919.
  1,2-Diacyl-sn-glycerol <=> Phosphatidate. ATP + 1,2-Diacyl-sn-glycerol <=> ADP + Phosphatidate (R02240, EC 2.7.1.107). Catalysed by diacylglycerol kinase (ATP): A1S_2663.
  Ethanolamine <=> Acetaldehyde. Ethanolamine <=> Acetaldehyde + Ammonia (R00749, EC 4.3.1.7). Catalysed by ethanolamine ammonia-lyase large subunit: A1S_2104; ethanolamine ammonia-lyase small subunit: A1S_2106.
  CDP-diacylglycerol <=> Phosphatidylglycerophosphate. CDP-diacylglycerol + sn-Glycerol 3-phosphate <=> CMP + Phosphatidylglycerophosphate (R01801, EC 2.7.8.5). Catalysed by CDP-diacylglycerol---glycerol-3-phosphate 3-phosphatidyltransferase: A1S_0312.
  Phosphatidylglycerophosphate <=> Phosphatidylglycerol. Phosphatidylglycerophosphate + H2O <=> Phosphatidylglycerol + Orthophosphate (R02029, EC 3.1.3.27). Catalysed by phosphatidylglycerophosphatase A: A1S_3392.
  Cardiolipin <=> Phosphatidylglycerol. Phosphatidylglycerol + Phosphatidylethanolamine <=> Cardiolipin + Ethanolamine (R11062, EC 2.7.8.-). Catalysed by cardiolipin synthase C: A1S_2989, protein.
  D-Glucose 6-phosphate <=> D-Fructose 6-phosphate (R00771, EC 5.3.1.9). Catalysed by glucose-6-phosphate isomerase: A1S_0064.
  Glutathione <=> Cys-Gly. Glutathione + H2O <=> Cys-Gly + L-Glutamate (R00494, EC 3.4.19.13). Catalysed by gamma-glutamyltranspeptidase / glutathione hydrolase: A1S_0910.
  Cys-Gly <=> Glycine + L-Cysteine. Cys-Gly + H2O <=> L-Cysteine + Glycine (R00899, EC 3.4.11.1, 3.4.11.2, 3.4.13.-). Catalysed by leucyl aminopeptidase: A1S_0227; aminopeptidase N: A1S_2092; dipeptidase D: A1S_2274.
  Glutathione <=> (5-L-Glutamyl)-L-amino acid. Glutathione + L-Amino acid <=> Cys-Gly + (5-L-Glutamyl)-L-amino acid (R01262, EC 2.3.2.2). Catalysed by gamma-glutamyltranspeptidase / glutathione hydrolase: A1S_0910.
  Glutathione <=> R-S-Glutathione. RX + Glutathione <=> Halide + R-S-Glutathione (R03522, EC 2.5.1.18). Catalysed by glutathione S-transferase: A1S_0136, A1S_0408, A1S_1195, A1S_1199, A1S_1412, A1S_1489, A1S_2087, A1S_3460.
  R-S-Glutathione <=> R-S-Cysteinylglycine. R-S-Glutathione + H2O <=> R-S-Cysteinylglycine + L-Glutamate (R03916, EC 2.3.2.2). Catalysed by gamma-glutamyltranspeptidase / glutathione hydrolase: A1S_0910.
  R-S-Cysteinylglycine <=> S-Substituted L-cysteine. R-S-Cysteinylglycine + H2O <=> S-Substituted L-cysteine + Glycine (R04951, EC 3.4.11.1, 3.4.11.2, 3.4.13.-). Catalysed by leucyl aminopeptidase: A1S_0227; aminopeptidase N: A1S_2092; dipeptidase D: A1S_2274.
  Glutathione disulfide <=> Glutathione. Hydrogen peroxide + 2 Glutathione <=> Glutathione disulfide + 2 H2O (R00274, EC 1.11.1.9). Catalysed by glutathione peroxidase: A1S_0159, A1S_1470.
  L-Fuculose 1-phosphate <=> Glycerone phosphate. L-Fuculose 1-phosphate <=> Glycerone phosphate + (S)-Lactaldehyde (R02262, EC 4.1.2.17). Catalysed by L-fuculose-phosphate aldolase: A1S_0204.
  Nitroalkane <=> Nitrite. Ethylnitronate + Oxygen + Reduced FMN <=> Acetaldehyde + Nitrite + FMN + H2O (R00025, EC 1.13.12.16). Catalysed by nitronate monooxygenase: A1S_2493.
  (R)-Malate <=> Pyruvate. (R)-Malate + NAD+ <=> Pyruvate + CO2 + NADH + H+ (R00215, EC 1.1.1.83). Catalysed by tartrate dehydrogenase/decarboxylase / D-malate dehydrogenase: A1S_0849.
  4-Hydroxy-2-oxoglutarate <=> Glyoxylate. 4-Hydroxy-2-oxoglutarate <=> Pyruvate + Glyoxylate (R00470, EC 4.1.3.42). Catalysed by 2-dehydro-3-deoxyphosphogluconate aldolase / (4S)-4-hydroxy-2-oxoglutarate aldolase: A1S_0484.
  L-Asparagine <=> L-Aspartate. L-Asparagine + H2O <=> L-Aspartate + Ammonia (R00485, EC 3.5.1.1, 3.5.1.38). Catalysed by L-asparaginase: A1S_0424; glutamin-(asparagin-)ase: A1S_1466.
  ITP <=> IMP. ITP + H2O <=> IMP + Diphosphate (R00720, EC 3.6.1.66). Catalysed by XTP/dITP diphosphohydrolase: A1S_0468; nucleoside triphosphate diphosphatase: A1S_0581.
  ITP <=> IDP. ATP + IDP <=> ADP + ITP (R00722, EC 2.7.4.6). Catalysed by nucleoside-diphosphate kinase: A1S_0498.
  Ethanol <=> Acetaldehyde. Ethanol + NADP+ <=> Acetaldehyde + NADPH + H+ (R00746, EC 1.1.1.2). Catalysed by alcohol/geraniol dehydrogenase (NADP+): A1S_3436; alcohol dehydrogenase (NADP+): A1S_1788.
  Ethanol <=> Acetaldehyde. Ethanol + NAD+ <=> Acetaldehyde + NADH + H+ (R00754, EC 1.1.1.1). Catalysed by alcohol dehydrogenase: A1S_2053, A1S_2702; alcohol dehydrogenase: A1S_2098.
  ADP-ribose <=> D-Ribose 5-phosphate. ADP-ribose + H2O <=> AMP + D-Ribose 5-phosphate (R01054, EC 3.6.1.13, 3.6.1.-). Catalysed by ADP-ribose diphosphatase: A1S_0250.
  Histamine <=> L-Histidine. L-Histidine <=> Histamine + CO2 (R01167, EC 4.1.1.22). Catalysed by histidine decarboxylase: A1S_2379.
  O-Acetyl-L-homoserine <=> L-Homocysteine. O-Acetyl-L-homoserine + Hydrogen sulfide <=> L-Homocysteine + Acetate (R01287, EC 2.5.1.49). Catalysed by O-acetylhomoserine (thiol)-lyase: A1S_3222.
  Acyl-[acyl-carrier protein] <=> trans-2,3-Dehydroacyl-[acyl-carrier protein]. Acyl-[acyl-carrier protein] + NADP+ <=> trans-2,3-Dehydroacyl-[acyl-carrier protein] + NADPH + H+ (R01404, EC 1.3.1.10). Catalysed by enoyl-[acyl-carrier protein] reductase I: A1S_0534.
  D-Xylonate <=> 2-Dehydro-3-deoxy-D-xylonate. D-Xylonate <=> 2-Dehydro-3-deoxy-D-xylonate + H2O (R02429, EC 4.2.1.82). Catalysed by xylonate dehydratase: A1S_1795.
  Cob(I)alamin <=> Cobamide coenzyme. ATP + Cob(I)alamin <=> Triphosphate + Cobamide coenzyme (R01492, EC 2.5.1.17). Catalysed by cob(I)alamin adenosyltransferase: A1S_2878.
  Deoxycytidine <=> dCMP. dCMP + H2O <=> Deoxycytidine + Orthophosphate (R01664, EC 3.1.3.5). Catalysed by 5'/3'-nucleotidase: A1S_2433.
  Pyridoxal <=> Pyridoxamine. Pyridoxamine + H2O + Oxygen <=> Pyridoxal + Ammonia + Hydrogen peroxide (R01710, EC 1.4.3.5). Catalysed by pyridoxamine 5'-phosphate oxidase: A1S_3319.
  Pyridoxal <=> Pyridoxine. Pyridoxine + Oxygen <=> Pyridoxal + Hydrogen peroxide (R01711, EC 1.4.3.5). Catalysed by pyridoxamine 5'-phosphate oxidase: A1S_3319.
  (R)-S-Lactoylglutathione <=> (R)-Lactate. (R)-S-Lactoylglutathione + H2O <=> Glutathione + (R)-Lactate (R01736, EC 3.1.2.6). Catalysed by hydroxyacylglutathione hydrolase: A1S_0383, A1S_2194.
  2-Keto-D-gluconic acid <=> D-Gluconic acid. D-Gluconic acid + NADP+ <=> 2-Keto-D-gluconic acid + NADPH + H+ (R01739, EC 1.1.1.215). Catalysed by glyoxylate/hydroxypyruvate/2-ketogluconate reductase: A1S_2248.
  O-Acetyl-L-homoserine <=> L-Homoserine. Acetyl-CoA + L-Homoserine <=> CoA + O-Acetyl-L-homoserine (R01776, EC 2.3.1.31). Catalysed by homoserine O-acetyltransferase/O-succinyltransferase: A1S_0471.
  Quinate <=> 3-Dehydroquinate. Quinate + PQQ <=> PQQH2 + 3-Dehydroquinate (R01873, EC 1.1.5.8). Catalysed by quinate dehydrogenase (quinone): A1S_1880.
  O-Acetyl-L-homoserine <=> L-Homocysteine. O-Acetyl-L-homoserine + Thiosulfate + Thioredoxin + H+ <=> L-Homocysteine + Sulfite + Thioredoxin disulfide + Acetate (R02026). Catalysed by O-acetylhomoserine (thiol)-lyase: A1S_3222.
  Arachidonate <=> Phosphatidylcholine. Phosphatidylcholine + H2O <=> 1-Acyl-sn-glycero-3-phosphocholine + Arachidonate (R01317, EC 3.1.1.4). Catalysed by phospholipase A1/A2: A1S_1919.
  Nicotinamide-beta-riboside <=> Nicotinamide D-ribonucleotide. Nicotinamide D-ribonucleotide + H2O <=> Nicotinamide-beta-riboside + Orthophosphate (R02323, EC 3.1.3.5). Catalysed by 5'/3'-nucleotidase: A1S_2433.
  Nicotinamide D-ribonucleotide <=> NAD+. NAD+ + H2O <=> AMP + Nicotinamide D-ribonucleotide (R00103, EC 3.6.1.22, 3.6.1.9). Catalysed by NAD+ diphosphatase: A1S_1052; nucleoside triphosphate diphosphatase: A1S_0581.
  Nicotinamide D-ribonucleotide <=> Nicotinamide. Nicotinamide D-ribonucleotide + Diphosphate <=> Nicotinamide + 5-Phospho-alpha-D-ribose 1-diphosphate (R01271, EC 2.4.2.12). Catalysed by nicotinamide phosphoribosyltransferase: A1S_1780.
  Nicotinamide D-ribonucleotide <=> Nicotinate D-ribonucleotide. Nicotinamide D-ribonucleotide + H2O <=> Nicotinate D-ribonucleotide + Ammonia (R02322, EC 3.5.1.42). Catalysed by nicotinamide-nucleotide amidase: A1S_1187, A1S_1384.
  Deoxyuridine <=> dUMP. dUMP + H2O <=> Deoxyuridine + Orthophosphate (R02102, EC 3.1.3.5). Catalysed by 5'/3'-nucleotidase: A1S_2433.
  (R)-S-Lactoylglutathione <=> Methylglyoxal. (R)-S-Lactoylglutathione <=> Glutathione + Methylglyoxal (R02530, EC 4.4.1.5). Catalysed by lactoylglutathione lyase: A1S_2426.
  beta-D-Fructose 6-phosphate <=> alpha-D-Glucose 6-phosphate. alpha-D-Glucose 6-phosphate <=> beta-D-Fructose 6-phosphate (R02740, EC 5.3.1.9). Catalysed by glucose-6-phosphate isomerase: A1S_0064.
  3-Oxoacyl-[acyl-carrier protein] <=> (3R)-3-Hydroxyacyl-[acyl-carrier protein]. (3R)-3-Hydroxyacyl-[acyl-carrier protein] + NADP+ <=> 3-Oxoacyl-[acyl-carrier protein] + NADPH + H+ (R02767, EC 1.1.1.100). Catalysed by 3-oxoacyl-[acyl-carrier protein] reductase: A1S_0524, A1S_0818, A1S_1409, A1S_1858, A1S_2061.
  (3R)-3-Hydroxyacyl-[acyl-carrier protein] <=> trans-2,3-Dehydroacyl-[acyl-carrier protein]. (3R)-3-Hydroxyacyl-[acyl-carrier protein] <=> trans-2,3-Dehydroacyl-[acyl-carrier protein] + H2O (R10208, EC 4.2.1.59). Catalysed by 3-hydroxyacyl-[acyl-carrier-protein] dehydratase: A1S_1966.
  UDP-N-acetylmuramoyl-L-alanine <=> UDP-N-acetylmuramoyl-L-alanyl-D-glutamate. ATP + UDP-N-acetylmuramoyl-L-alanine + D-Glutamate <=> ADP + Orthophosphate + UDP-N-acetylmuramoyl-L-alanyl-D-glutamate (R02783, EC 6.3.2.9). Catalysed by UDP-N-acetylmuramoylalanine--D-glutamate ligase: A1S_0245.
  UDP-N-acetylmuramoyl-L-alanyl-gamma-D-glutamyl-L-lysine <=> UDPMurNAc(oyl-L-Ala-D-gamma-Glu-L-Lys-D-Ala-D-Ala). ATP + UDP-N-acetylmuramoyl-L-alanyl-gamma-D-glutamyl-L-lysine + D-Alanyl-D-alanine <=> ADP + Orthophosphate + UDPMurNAc(oyl-L-Ala-D-gamma-Glu-L-Lys-D-Ala-D-Ala) (R04573, EC 6.3.2.10). Catalysed by UDP-N-acetylmuramoyl-tripeptide--D-alanyl-D-alanine ligase: A1S_3202.
  UDPMurNAc(oyl-L-Ala-D-gamma-Glu-L-Lys-D-Ala-D-Ala) <=> MurAc(oyl-L-Ala-D-gamma-Glu-L-Lys-D-Ala-D-Ala)-diphospho-undecaprenol. UDPMurNAc(oyl-L-Ala-D-gamma-Glu-L-Lys-D-Ala-D-Ala) + di-trans,poly-cis-Undecaprenyl phosphate <=> UMP + MurAc(oyl-L-Ala-D-gamma-Glu-L-Lys-D-Ala-D-Ala)-diphospho-undecaprenol (R05629, EC 2.7.8.13). Catalysed by phospho-N-acetylmuramoyl-pentapeptide-transferase: A1S_3200, A1S_3201.
  MurAc(oyl-L-Ala-D-gamma-Glu-L-Lys-D-Ala-D-Ala)-diphospho-undecaprenol <=> Undecaprenyl-diphospho-N-acetylmuramoyl-(N-acetylglucosamine)-L-alanyl-gamma-D-glutamyl-L-lysyl-D-alanyl-D-alanine. MurAc(oyl-L-Ala-D-gamma-Glu-L-Lys-D-Ala-D-Ala)-diphospho-undecaprenol + UDP-N-acetyl-alpha-D-glucosamine <=> Undecaprenyl-diphospho-N-acetylmuramoyl-(N-acetylglucosamine)-L-alanyl-gamma-D-glutamyl-L-lysyl-D-alanyl-D-alanine + UDP (R05662, EC 2.4.1.227). Catalysed by UDP-N-acetylglucosamine--N-acetylmuramyl-(pentapeptide) pyrophosphoryl-undecaprenol N-acetylglucosamine transferase: A1S_3336.
  XTP <=> Xanthosine 5'-phosphate. XTP + H2O <=> Xanthosine 5'-phosphate + Diphosphate (R02720, EC 3.6.1.66). Catalysed by XTP/dITP diphosphohydrolase: A1S_0468.
  Pantetheine <=> Pantetheine 4'-phosphate. ATP + Pantetheine <=> ADP + Pantetheine 4'-phosphate (R02971, EC 2.7.1.33). Catalysed by type III pantothenate kinase: A1S_0793.
  UDP-N-acetylmuramoyl-L-alanine <=> UDP-N-acetylmuramate. ATP + UDP-N-acetylmuramate + L-Alanine <=> ADP + Orthophosphate + UDP-N-acetylmuramoyl-L-alanine (R03193, EC 6.3.2.8). Catalysed by UDP-N-acetylmuramate--alanine ligase: A1S_3335.
  2-Carboxy-2,5-dihydro-5-oxofuran-2-acetate <=> 3-Carboxy-cis,cis-muconate (R03307, EC 5.5.1.2). Catalysed by 3-carboxy-cis,cis-muconate cycloisomerase: A1S_1890.
  3-Carboxy-cis,cis-muconate <=> 3,4-Dihydroxybenzoate. 3,4-Dihydroxybenzoate + Oxygen <=> 3-Carboxy-cis,cis-muconate (R01631, EC 1.13.11.3). Catalysed by protocatechuate 3,4-dioxygenase, alpha subunit: A1S_1884; protocatechuate 3,4-dioxygenase, beta subunit: A1S_1885.
  2-Carboxy-2,5-dihydro-5-oxofuran-2-acetate <=> 2-Oxo-2,3-dihydrofuran-5-acetate. 2-Carboxy-2,5-dihydro-5-oxofuran-2-acetate <=> 2-Oxo-2,3-dihydrofuran-5-acetate + CO2 (R03470, EC 4.1.1.44). Catalysed by 4-carboxymuconolactone decarboxylase: A1S_1886, A1S_2332.
  3'-AMP <=> Adenosine. 3'-AMP + H2O <=> Adenosine + Orthophosphate (R01562, EC 3.1.3.6). Catalysed by 5'/3'-nucleotidase: A1S_2433.
  3'-UMP <=> Uridine. 3'-UMP + H2O <=> Uridine + Orthophosphate (R01877, EC 3.1.3.6). Catalysed by 5'/3'-nucleotidase: A1S_2433.
  Carbamate <=> Carbamoyl phosphate. ATP + Carbamate <=> ADP + Carbamoyl phosphate (R01395, EC 6.3.5.5). Catalysed by carbamoyl-phosphate synthase large subunit: A1S_2687; carbamoyl-phosphate synthase small subunit: A1S_2686.
  L-Selenocysteine <=> L-Alanine + Hydrogen selenide. L-Selenocysteine + Reduced acceptor <=> Hydrogen selenide + L-Alanine + Acceptor (R03599, EC 4.4.1.16). Catalysed by cysteine desulfurase / selenocysteine lyase: A1S_1403, A1S_1405.
  Linoleate <=> Phosphatidylcholine. Phosphatidylcholine + H2O <=> 1-Acyl-sn-glycero-3-phosphocholine + Linoleate (R07064, EC 3.1.1.4). Catalysed by phospholipase A1/A2: A1S_1919.
  Glutaminyl-tRNA <=> L-Glutamine. ATP + L-Glutamine + tRNA(Gln) <=> AMP + Diphosphate + Glutaminyl-tRNA (R03652, EC 6.1.1.18). Catalysed by glutaminyl-tRNA synthetase: A1S_2108.
  Aminoacetone <=> Methylglyoxal. Aminoacetone + H2O + Oxygen <=> Methylglyoxal + Ammonia + Hydrogen peroxide (R02529, EC 1.4.3.21). Catalysed by primary-amine oxidase: A1S_1854.
  Phylloquinone <=> Phylloquinol. Phylloquinone + NADH + H+ <=> Phylloquinol + NAD+ (R03816, EC 1.6.5.2). Catalysed by NAD(P)H dehydrogenase (quinone): A1S_2772; NAD(P)H dehydrogenase (quinone): A1S_0843, A1S_2700, A1S_3036.
  Glutaminyl-tRNA <=> L-Glutamyl-tRNA(Gln). Glutaminyl-tRNA + L-Glutamate + Orthophosphate + ADP <=> L-Glutamyl-tRNA(Gln) + L-Glutamine + ATP + H2O (R03905, EC 6.3.5.7). Catalysed by aspartyl-tRNA(Asn)/glutamyl-tRNA(Gln) amidotransferase subunit A: A1S_2783; aspartyl-tRNA(Asn)/glutamyl-tRNA(Gln) amidotransferase subunit B: A1S_2784; aspartyl-tRNA(Asn)/glutamyl-tRNA(Gln) amidotransferase subunit C: A1S_2782.
  3'-CMP <=> Cytidine. 3'-CMP + H2O <=> Cytidine + Orthophosphate (R02370, EC 3.1.3.6). Catalysed by 5'/3'-nucleotidase: A1S_2433.
  3-Hydroxyisovaleryl-CoA <=> 3-Methylcrotonyl-CoA. 3-Hydroxyisovaleryl-CoA <=> 3-Methylcrotonyl-CoA + H2O (R04137, EC 4.2.1.17). Catalysed by enoyl-CoA hydratase: A1S_0106, A1S_1341; 3-hydroxyacyl-CoA dehydrogenase / enoyl-CoA hydratase / 3-hydroxybutyryl-CoA epimerase: A1S_2854.
  2-Aminoethylphosphonate <=> Phosphonoacetaldehyde. 2-Aminoethylphosphonate + Pyruvate <=> Phosphonoacetaldehyde + L-Alanine (R04152, EC 2.6.1.37). Catalysed by 2-aminoethylphosphonate-pyruvate transaminase: A1S_1364.
  (2S,3S)-3-Hydroxy-2-methylbutanoyl-CoA <=> 2-Methylacetoacetyl-CoA. (2S,3S)-3-Hydroxy-2-methylbutanoyl-CoA + NAD+ <=> 2-Methylacetoacetyl-CoA + NADH + H+ (R04203, EC 1.1.1.35). Catalysed by 3-hydroxyacyl-CoA dehydrogenase / enoyl-CoA hydratase / 3-hydroxybutyryl-CoA epimerase: A1S_2854.
  (2S,3S)-3-Hydroxy-2-methylbutanoyl-CoA <=> 2-Methylbut-2-enoyl-CoA. (2S,3S)-3-Hydroxy-2-methylbutanoyl-CoA <=> 2-Methylbut-2-enoyl-CoA + H2O (R04204, EC 4.2.1.17). Catalysed by enoyl-CoA hydratase: A1S_0106, A1S_1341; 3-hydroxyacyl-CoA dehydrogenase / enoyl-CoA hydratase / 3-hydroxybutyryl-CoA epimerase: A1S_2854.
  2-Methylbut-2-enoyl-CoA <=> (S)-2-Methylbutanoyl-CoA. (S)-2-Methylbutanoyl-CoA + Acceptor <=> 2-Methylbut-2-enoyl-CoA + Reduced acceptor (R03172, EC 1.3.8.1, 1.3.8.7). Catalysed by butyryl-CoA dehydrogenase: A1S_0105; acyl-CoA dehydrogenase: A1S_1642, A1S_1873, A1S_3012.
  O-1-Alk-1-enyl-2-acyl-sn-glycero-3-phosphoethanolamine <=> 1-Alkenyl-2-acylglycerol. O-1-Alk-1-enyl-2-acyl-sn-glycero-3-phosphoethanolamine + H2O <=> 1-Alkenyl-2-acylglycerol + Ethanolamine phosphate (R07381, EC 3.1.4.3). Catalysed by phospholipase C: A1S_0043, A1S_2055.
  Phenylpropanoate <=> cis-3-(Carboxy-ethyl)-3,5-cyclo-hexadiene-1,2-diol. Phenylpropanoate + Oxygen + NADH + H+ <=> cis-3-(Carboxy-ethyl)-3,5-cyclo-hexadiene-1,2-diol + NAD+ (R06782, EC 1.14.12.19). Catalysed by 3-phenylpropionate/trans-cinnamate dioxygenase ferredoxin reductase component: A1S_0951.
  L-Selenocystathionine <=> Selenohomocysteine. L-Selenocystathionine + H2O <=> Selenohomocysteine + Ammonia + Pyruvate (R04941, EC 4.4.1.13). Catalysed by cysteine-S-conjugate beta-lyase: A1S_3083.
  Selenohomocysteine <=> L-Selenomethionine. Selenohomocysteine + 5-Methyltetrahydropteroyltri-L-glutamate <=> L-Selenomethionine + Tetrahydropteroyltri-L-glutamate (R09365, EC 2.1.1.13, 2.1.1.14). Catalysed by 5-methyltetrahydrofolate--homocysteine methyltransferase: A1S_0971; 5-methyltetrahydropteroyltriglutamate--homocysteine methyltransferase: A1S_0737.
  L-Selenomethionine <=> Selenomethionyl-tRNA(Met). ATP + L-Selenomethionine + tRNA(Met) <=> AMP + Diphosphate + Selenomethionyl-tRNA(Met) (R04773, EC 6.1.1.10). Catalysed by methionyl-tRNA synthetase: A1S_0778.
  Guanosine 3'-phosphate <=> Guanosine. Guanosine 3'-phosphate + H2O <=> Guanosine + Orthophosphate (R02148, EC 3.1.3.6). Catalysed by 5'/3'-nucleotidase: A1S_2433.
  trans-3-Chloroallyl aldehyde <=> trans-3-Chloro-2-propene-1-ol. trans-3-Chloro-2-propene-1-ol + NAD+ <=> trans-3-Chloroallyl aldehyde + NADH + H+ (R05233, EC 1.1.1.1). Catalysed by alcohol dehydrogenase: A1S_2053, A1S_2702; alcohol dehydrogenase: A1S_2098.
  cis-3-Chloroallyl aldehyde <=> cis-3-Chloro-2-propene-1-ol. cis-3-Chloro-2-propene-1-ol + NAD+ <=> cis-3-Chloroallyl aldehyde + NADH + H+ (R05234, EC 1.1.1.1). Catalysed by alcohol dehydrogenase: A1S_2053, A1S_2702; alcohol dehydrogenase: A1S_2098.
  cis-2-Chloro-4-carboxymethylenebut-2-en-1,4-olide <=> 2-Chloromaleylacetate. cis-2-Chloro-4-carboxymethylenebut-2-en-1,4-olide + H2O <=> 2-Chloromaleylacetate (R05511, EC 3.1.1.45). Catalysed by carboxymethylenebutenolidase: A1S_1741.
  4-Chlorophenol <=> 4-Chlorocatechol. 4-Chlorophenol + Oxygen + NADPH + H+ <=> 4-Chlorocatechol + NADP+ + H2O (R05441, EC 1.14.13.20). Catalysed by 2,4-dichlorophenol 6-monooxygenase: A1S_1079.
  D-Galactarate <=> 5-Dehydro-4-deoxy-D-glucarate. D-Galactarate <=> 5-Dehydro-4-deoxy-D-glucarate + H2O (R05608, EC 4.2.1.42). Catalysed by galactarate dehydratase: A1S_1098.
  (R,R)-Tartaric acid <=> 2-Hydroxy-3-oxosuccinate. (R,R)-Tartaric acid + NAD+ <=> 2-Hydroxy-3-oxosuccinate + NADH + H+ (R06180, EC 1.1.1.93). Catalysed by tartrate dehydrogenase/decarboxylase / D-malate dehydrogenase: A1S_0849.
  1-(1-Alkenyl)-sn-glycero-3-phosphoethanolamine <=> O-1-Alk-1-enyl-2-acyl-sn-glycero-3-phosphoethanolamine. O-1-Alk-1-enyl-2-acyl-sn-glycero-3-phosphoethanolamine + H2O <=> 1-(1-Alkenyl)-sn-glycero-3-phosphoethanolamine + Carboxylate (R07379, EC 3.1.1.4). Catalysed by phospholipase A1/A2: A1S_1919.
  2-Fluorobenzoate <=> 2-Fluorocyclohexadiene-cis,cis-1,2-diol-1-carboxylate. 2-Fluorobenzoate + NADH + H+ + Oxygen <=> 2-Fluorocyclohexadiene-cis,cis-1,2-diol-1-carboxylate + NAD+ (R08100, EC 1.14.12.10). Catalysed by benzoate/toluate 1,2-dioxygenase subunit alpha: A1S_1215; benzoate/toluate 1,2-dioxygenase subunit beta: A1S_1214; benzoate/toluate 1,2-dioxygenase reductase component: A1S_1213.
  3-Fluorobenzoate <=> 5-Fluorocyclohexadiene-cis,cis-1,2-diol-1-carboxylate. 3-Fluorobenzoate + NADH + H+ + Oxygen <=> 5-Fluorocyclohexadiene-cis,cis-1,2-diol-1-carboxylate + NAD+ (R08109, EC 1.14.12.10). Catalysed by benzoate/toluate 1,2-dioxygenase subunit alpha: A1S_1215; benzoate/toluate 1,2-dioxygenase subunit beta: A1S_1214; benzoate/toluate 1,2-dioxygenase reductase component: A1S_1213.
  5-Fluorocyclohexadiene-cis,cis-1,2-diol-1-carboxylate <=> 4-Fluorocatechol. 5-Fluorocyclohexadiene-cis,cis-1,2-diol-1-carboxylate + NAD+ <=> 4-Fluorocatechol + NADH + CO2 + H+ (R08112, EC 1.3.1.25). Catalysed by dihydroxycyclohexadiene carboxylate dehydrogenase: A1S_1212.
  4-Fluorocatechol <=> 3-Fluoro-cis,cis-muconate. 4-Fluorocatechol + Oxygen <=> 3-Fluoro-cis,cis-muconate (R08115, EC 1.13.11.1). Catalysed by catechol 1,2-dioxygenase: A1S_1845.
  3-Fluoro-cis,cis-muconate <=> 4-Fluoromuconolactone (R08116, EC 5.5.1.1). Catalysed by muconate cycloisomerase: A1S_1843.
  4-Fluoromuconolactone <=> 2-Maleylacetate. 4-Fluoromuconolactone + H2O <=> 2-Maleylacetate + Hydrofluoric acid (R08121, EC 3.1.1.45). Catalysed by carboxymethylenebutenolidase: A1S_1741.
  4-Fluorobenzoate <=> 4-Fluorocyclohexadiene-cis,cis-1,2-diol-1-carboxylate. 4-Fluorobenzoate + NADH + H+ + Oxygen <=> 4-Fluorocyclohexadiene-cis,cis-1,2-diol-1-carboxylate + NAD+ (R08110, EC 1.14.12.10). Catalysed by benzoate/toluate 1,2-dioxygenase subunit alpha: A1S_1215; benzoate/toluate 1,2-dioxygenase subunit beta: A1S_1214; benzoate/toluate 1,2-dioxygenase reductase component: A1S_1213.
  4-Fluorocyclohexadiene-cis,cis-1,2-diol-1-carboxylate <=> 4-Fluorocatechol. 4-Fluorocyclohexadiene-cis,cis-1,2-diol-1-carboxylate + NAD+ <=> 4-Fluorocatechol + NADH + CO2 + H+ (R08113, EC 1.3.1.25). Catalysed by dihydroxycyclohexadiene carboxylate dehydrogenase: A1S_1212.
  FADH2 <=> FAD. FADH2 + NAD+ <=> FAD + NADH + H+ (R09748, EC 1.5.1.36). Catalysed by 4-hydroxyphenylacetate 3-hydroxylase, reductase component: A1S_1856.
  Reduced riboflavin <=> Riboflavin. Reduced riboflavin + NAD+ <=> Riboflavin + NADH + H+ (R09750, EC 1.5.1.36). Catalysed by 4-hydroxyphenylacetate 3-hydroxylase, reductase component: A1S_1856.
  L-Allothreonine <=> L-2-Amino-3-oxobutanoic acid. L-Allothreonine + NADP+ <=> L-2-Amino-3-oxobutanoic acid + NADPH + H+ (R10851, EC 1.1.1.381). Catalysed by 3-hydroxy acid dehydrogenase / malonic semialdehyde reductase: A1S_2514.
  (S)-2-Aminobutanoate <=> 2-Oxobutanoate. (S)-2-Aminobutanoate + 2-Oxoglutarate <=> 2-Oxobutanoate + L-Glutamate (R10991, EC 2.6.1.42). Catalysed by branched-chain amino acid aminotransferase: A1S_2904.
  (S)-2-Aminobutanoate <=> gamma-L-Glutamyl-L-2-aminobutyrate. ATP + L-Glutamate + (S)-2-Aminobutanoate <=> ADP + Orthophosphate + gamma-L-Glutamyl-L-2-aminobutyrate (R10993, EC 6.3.2.2). Catalysed by glutamate---cysteine ligase: A1S_3366.
  gamma-L-Glutamyl-L-2-aminobutyrate <=> Ophthalmate. ATP + gamma-L-Glutamyl-L-2-aminobutyrate + Glycine <=> ADP + Orthophosphate + Ophthalmate (R10994, EC 6.3.2.3). Catalysed by glutathione synthase: A1S_3337.
  2-Aminoethylphosphonate <=> Phosphonoacetaldehyde. 2-Aminoethylphosphonate + Oxygen + H2O <=> Phosphonoacetaldehyde + Ammonia + Hydrogen peroxide (R13389, EC 1.5.3.27). Catalysed by 2-(methylaminoethyl)phosphonate oxidase: A1S_1363.
  Acyl-[acyl-carrier protein] + Malonyl-[acyl-carrier protein] <=> 3-Oxoacyl-[acyl-carrier protein] + CO2 + Acyl-carrier protein (R02768, EC 2.3.1.179, 2.3.1.41). Catalysed by 3-oxoacyl-[acyl-carrier-protein] synthase I: A1S_0080, A1S_0522, A1S_0863; 3-oxoacyl-[acyl-carrier-protein] synthase II: A1S_0525.

## Other genes on the map
  A1S_2881: putative fatty acid desaturase [K00507; EC 1.14.19.1]
  A1S_0148: membrane-bound ATP synthase F0 sector, subunit a [K02108]
  A1S_0151: membrane-bound ATP synthase F0 sector, subunit b [K02109]
  A1S_0150: membrane-bound ATP synthase F0 sector, subunit c [K02110]
  A1S_0153: membrane-bound ATP synthase F1 sector, alpha-subunit [K02111; EC 7.1.2.2, 7.2.2.1]
  A1S_0155: membrane-bound ATP synthase F1 sector, beta-subunit [K02112; EC 7.1.2.2, 7.2.2.1]
  A1S_0152: membrane-bound ATP synthase F1 sector, delta-subunit [K02113]
  A1S_0156: membrane-bound ATP synthase F1 sector, epsilon-subunit [K02114]
  A1S_0154: membrane-bound ATP synthase F1 sector, gamma-subunit [K02115]
  A1S_2168: cytochrome o ubiquinol oxidase subunit III [K02299]
  A1S_2169: cytochrome o ubiquinol oxidase subunit IV [K02300]
  A1S_3204: septum formation penicillin binding protein 3, peptidoglycan synthetase [K03587; EC 3.4.16.4]
  A1S_0989: monofunctional biosynthetic peptidoglycan transglycosylase [K03814; EC 2.4.99.28]
  A1S_1116: vanillate O-demethylase oxygenase subunit [K03862; EC 1.14.13.82]
  A1S_1115: vanillate O-demethylase oxidoreductase [K03863]
  A1S_1826: NADH dehydrogenase FAD-containing subunit [K03885; EC 1.6.5.9]
  A1S_2480: NADH dehydrogenase II [K03885; EC 1.6.5.9]
  A1S_2284: hypothetical protein [K05365; EC 2.4.99.28, 3.4.16.4]
  A1S_3196: putative penicillin binding protein (PonA) [K05366; EC 2.4.99.28, 3.4.16.4]
  A1S_1020: penicillin-binding protein 2 [K05515; EC 3.4.16.4]
  D-ala-D-ala-carboxypeptidase (A1S_2435): penicillin-binding protein 5 (precursor) [K07258; EC 3.4.16.4]
  A1S_2479: putative D-ala-D-ala-carboxypeptidase penicillin-binding protein [K07258; EC 3.4.16.4]
  A1S_0041: putative linoleoyl-CoA desaturase [K22769; EC 1.14.19.-]
  A1S_2458: putative fatty acid desaturase [K22769; EC 1.14.19.-]
  A1S_0040: putative oxidoreductase [K22770]
  A1S_2459: putative oxidoreductase [K22770]

Name of this pathway: Metabolic pathways - Acinetobacter baumannii ATCC 17978
KEGG pathway acb01100

## Modules complete in this genome
  Valine/isoleucine biosynthesis, pyruvate => valine / 2-oxobutanoate => isoleucine (M00019)
  Serine biosynthesis, glycerate-3P => serine (M00020)
  Cysteine biosynthesis, serine => cysteine (M00021)
  Shikimate pathway, phosphoenolpyruvate + erythrose-4P => chorismate (M00022)
  Tryptophan biosynthesis, chorismate => tryptophan (M00023)
  Phenylalanine biosynthesis, chorismate => phenylpyruvate => phenylalanine (M00024)
  Tetrahydrofolate biosynthesis, GTP => THF (M00126)
  Histidine biosynthesis, PRPP => histidine (M00026)
  Ornithine biosynthesis, glutamate => ornithine (M00028)
  De novo purine biosynthesis, PRPP + glutamine => IMP (M00048)
  Adenine ribonucleotide biosynthesis, IMP => ADP,ATP (M00049)
  Guanine ribonucleotide biosynthesis, IMP => GDP,GTP (M00050)
  Pyrimidine ribonucleotide biosynthesis, UMP => UDP/UTP,CDP/CTP (M00052)
  Deoxyribonucleotide biosynthesis, ADP/GDP/CDP/UDP => dATP/dGTP/dCTP/dUTP (M00053)
  Tyrosine biosynthesis, chorismate => arogenate => tyrosine (M00040)
  beta-Oxidation, acyl-CoA synthesis (M00086)
  CMP-KDO biosynthesis, ribulose-5P => CMP-KDO (M00063)
  Histidine degradation, histidine => N-formiminoglutamate => glutamate (M00045)
  NADH:quinone oxidoreductase, prokaryotes (M00144)
  Succinate dehydrogenase, prokaryotes (M00149)
  Citrate cycle, first carbon oxidation, oxaloacetate => 2-oxoglutarate (M00010)
  Citrate cycle, second carbon oxidation, 2-oxoglutarate => oxaloacetate (M00011)
  Glyoxylate cycle (M00012)
  Gluconeogenesis, oxaloacetate => fructose-6P (M00003)
  PRPP biosynthesis, ribose-5P => PRPP (M00005)
  Glutathione biosynthesis, glutamate => glutathione (M00118)
  Pentose phosphate pathway, non-oxidative phase, fructose-6P => ribose-5P (M00007)
  Citrate cycle (TCA cycle, Krebs cycle) (M00009)
  Proline biosynthesis, glutamate => proline (M00015)
  Lysine biosynthesis, succinyl-DAP pathway, aspartate => lysine (M00016)
  Threonine biosynthesis, aspartate => homoserine => threonine (M00018)
  Coenzyme A biosynthesis, pantothenate => CoA (M00120)
  Heme biosynthesis, plants and bacteria, glutamate => heme (M00121)
  Biotin biosynthesis, pimeloyl-ACP/CoA => biotin (M00123)
  Purine degradation, xanthine => urea (M00546)
  Betaine biosynthesis, choline => betaine (M00555)
  Cytochrome o ubiquinol oxidase (M00417)
  Benzoate degradation, benzoate => catechol / methylbenzoate => methylcatechol (M00551)
  Catechol ortho-cleavage, catechol => 3-oxoadipate (M00568)
  Isoleucine biosynthesis, threonine => 2-oxobutanoate => isoleucine (M00570)
  Pimeloyl-ACP biosynthesis, BioC-BioH pathway, malonyl-ACP => pimeloyl-ACP (M00572)
  F-type ATPase, prokaryotes and chloroplasts (M00157)
  Phosphate acetyltransferase-acetate kinase pathway, acetyl-CoA => acetate (M00579)
  Leucine biosynthesis, 2-oxoisovalerate => 2-oxoisocaproate (M00432)
  Fatty acid biosynthesis, elongation (M00083)
  CAM (Crassulacean acid metabolism), dark (M00168)
  Pyruvate oxidation, pyruvate => acetyl-CoA (M00307)
  beta-Oxidation (M00087)
  Phosphatidylethanolamine (PE) biosynthesis, PA => PS => PE (M00093)
  Arginine biosynthesis, ornithine => arginine (M00844)
  Siroheme biosynthesis, glutamyl-tRNA => siroheme (M00846)
  Arginine succinyltransferase pathway, arginine => glutamate (M00879)
  Lipoic acid biosynthesis, plants and bacteria, octanoyl-ACP => dihydrolipoyl-E2/H (M00881)
  Pyrimidine deoxyribonucleotide biosynthesis, UDP => dTTP (M00938)
  Hydroxyproline degradation, trans-4-hydroxy-L-proline => 2-oxoglutarate (M00948)
  Proline degradation, proline => glutamate (M00970)
  Guanine ribonucleotide degradation, GMP => Urate (M00959)
  Adenine ribonucleotide degradation, AMP => Urate (M00958)
  Thiamine salvage pathway, HMP/HET => TMP (M00899)
  PreQ1 biosynthesis, GTP => 7-Aminomethyl-7-deazaguanine (M00988)
  UDP-MurNAc biosynthesis, anhMurNAc => UDP-MurNAc (M00996)

## Related pathways
  Glycolysis / Gluconeogenesis; Citrate cycle (TCA cycle); Pentose phosphate pathway; Pentose and glucuronate interconversions; Fructose and mannose metabolism; Galactose metabolism; Ascorbate and aldarate metabolism; Fatty acid biosynthesis; Fatty acid degradation; Secondary bile acid biosynthesis; Ubiquinone and other terpenoid-quinone biosynthesis; Oxidative phosphorylation; Arginine biosynthesis; Purine metabolism; Pyrimidine metabolism; Alanine, aspartate and glutamate metabolism; Glycine, serine and threonine metabolism; Monobactam biosynthesis; Cysteine and methionine metabolism; Valine, leucine and isoleucine degradation; Valine, leucine and isoleucine biosynthesis; Lysine biosynthesis; Lysine degradation; Arginine and proline metabolism; Carbapenem biosynthesis; Histidine metabolism; Tyrosine metabolism; Phenylalanine metabolism; Chlorocyclohexane and chlorobenzene degradation; Benzoate degradation; Fluorobenzoate degradation; Tryptophan metabolism; Phenylalanine, tyrosine and tryptophan biosynthesis; Novobiocin biosynthesis; beta-Alanine metabolism; Taurine and hypotaurine metabolism; Phosphonate and phosphinate metabolism; Selenocompound metabolism; Cyanoamino acid metabolism; D-Amino acid metabolism; Glutathione metabolism; Starch and sucrose metabolism; Amino sugar and nucleotide sugar metabolism; Streptomycin biosynthesis; Lipopolysaccharide biosynthesis; O-Antigen nucleotide sugar biosynthesis; Exopolysaccharide biosynthesis; Peptidoglycan biosynthesis; Teichoic acid biosynthesis; Glycerolipid metabolism; Inositol phosphate metabolism; Glycerophospholipid metabolism; Ether lipid metabolism; alpha-Linolenic acid metabolism; Pyruvate metabolism; Xylene degradation; Toluene degradation; Chloroalkane and chloroalkene degradation; Naphthalene degradation; Aminobenzoate degradation; Glyoxylate and dicarboxylate metabolism; Nitrotoluene degradation; Propanoate metabolism; Styrene degradation; Butanoate metabolism; C5-Branched dibasic acid metabolism; One carbon pool by folate; Methane metabolism; Carbon fixation by Calvin cycle; Other carbon fixation pathways; Thiamine metabolism; Riboflavin metabolism; Vitamin B6 metabolism; Nicotinate and nicotinamide metabolism; Pantothenate and CoA biosynthesis; Biotin metabolism; Lipoic acid metabolism; Folate biosynthesis; Atrazine degradation; Porphyrin metabolism; Terpenoid backbone biosynthesis; Pinene, camphor and geraniol degradation; Nitrogen metabolism; Sulfur metabolism; Caprolactam degradation; Biosynthesis of various alkaloids; Biosynthesis of various plant secondary metabolites; Biosynthesis of unsaturated fatty acids; Biosynthesis of siderophore group nonribosomal peptides
